One subsystem of 87883.148 (emmamglass/ProbioticsAndWomensHealth), a genome-scale metabolic model of Burkholderia multivorans: 25 reactions and 52 genes.
The model file names no subsystems; reactions are grouped by the subsystem or pathway that their identifiers have in BiGG, VMH, KEGG or MetaCyc, so a group may be only a fragment of its pathway.
Identifiers like bmul:NP80_4068 are KEGG genes, often of other species, which seem to stand in for this genome's matching genes.

1. Maleamate Amidohydrolase, EC 3.5.1.107
   Maleate + NH3 <=> Maleamate + H2O  (cytosol)
   Genes: bmul:NP80_4068 or pcaf:DSC91_003181

2. N-Formylmaleamic Acid Amidohydrolase, EC 3.5.1.106
   N-Formyl maleamic acid + H2O <=> Formate + H+ + Maleamate  (cytosol)
   Genes: bmul:NP80_4070

3. Nicotinamidase, EC 3.5.1.19, 3.5.1.4
   Nicotinamide + H2O <=> NH3 + Niacin  (cytosol)
   Genes: tlt:OCC_10179 or bmj:BMULJ_01874

4. nicotinate:cytochrome 6-oxidoreductase (hydroxylating), EC 1.17.2.1
   Niacin + 2 Ferricytochrome + H2O <=> 2 Ferrocytochrome + 2 H+ + 6-Hydroxynicotinate  (cytosol)
   Genes: mbd:MEBOL_007951 or bmul:NP80_4067 or bmk:DM80_3716 or bmul:NP80_4074 or ote:Oter_3127 or hht:F506_09950 or maqu:Maq22A_c03045 or bbro:BAU06_19450 or mno:Mnod_8450 or sus:Acid_4799 or nha:Nham_1182 or plab:C6361_08070 or bra:BRADO3160

5. 6-hydroxynicotinate 3-monooxygenase, EC 1.14.13.114
   O2 + 6-Hydroxynicotinate + NADH + 2 H+ => CO2 + 2,5-Dihydroxypyridine + H2O + NAD  (cytosol)
   Genes: bmul:NP80_4072

6. 2,5-Dihydroxypyridine:Oxygen 5,6-Oxidoreductase, EC 1.13.11.9
   O2 + 2,5-Dihydroxypyridine => N-Formyl maleamic acid + H+  (cytosol)
   Genes: bmu:Bmul_4550

7. nicotinate:NADP+ 6-oxidoreductase (hydroxylating), EC 1.17.1.5
   H2O + NADP + Niacin <=> NADPH + H+ + 6-Hydroxynicotinate  (cytosol)
   Genes: upi:EJG51_001725

8. Nicotinate Phosphoribosyltransferase, EC 2.4.2.11
   PPi + Nicotinate ribonucleotide <=> PRPP + Niacin  (cytosol)
   Genes: bmul:NP80_1203 or aaxa:NCTC10138_01451

9. NAD diphosphatase, EC 3.6.1.22, 3.6.1.9
   H2O + NAD => AMP + 2 H+ + Nicotinamide ribonucleotide  (cytosol)
   Genes: bmul:NP80_1493 or mpa:MAP_3299c or fba:FIC_00164 or metp:C1M51_02490

10. Atp:Nicotinamide-Nucleotide Adenylyltransferase, Nucleus, EC 2.7.7.1, 2.7.7.18
   Nicotinamide ribonucleotide + ATP <=> NAD + PPi  (cytosol)
   Genes: bac:BamMC406_2214 or gdj:Gdia_1083 or ssan:NX02_26605

11. Nicotinamide ribonucleotide phosphohydrolase, EC 3.1.3.5
   H2O + Nicotinamide ribonucleotide <=> N-Ribosylnicotinamide + Phosphate  (cytosol)
   Genes: bmul:NP80_3505 or actn:L083_1198 or hip:CGSHiEE_04680 or bln:Blon_2163 or bmul:NP80_1883

12. Nicotinamide-D-ribonucleotide amidohydrolase, EC 3.5.1.42
   H2O + Nicotinamide ribonucleotide <=> NH3 + Nicotinate ribonucleotide  (cytosol)
   Genes: bmj:BMULJ_00480 or pace:A6070_03310

13. Atp:Nicotinamide-Nucleotide Adenylyltransferase, Nucleus, EC 2.7.7.1, 2.7.7.18
   Nicotinate ribonucleotide + ATP => Deamido-NAD + PPi  (cytosol)
   Genes: bac:BamMC406_2214 or gdj:Gdia_1083 or ssan:NX02_26605

14. Deamino-NAD+ nucleotidohydrolase, EC 3.6.1.22, 3.6.1.9
   H2O + Deamido-NAD <=> AMP + 2 H+ + Nicotinate ribonucleotide  (cytosol)
   Genes: bmul:NP80_1493 or mpa:MAP_3299c or fba:FIC_00164 or metp:C1M51_02490

15. Nicotinate D-ribonucleotide phosphohydrolase, EC 3.1.3.5
   H2O + Nicotinate ribonucleotide => Nicotinate D-ribonucleoside + Phosphate  (cytosol)
   Genes: bmul:NP80_3505 or actn:L083_1198 or hip:CGSHiEE_04680 or bln:Blon_2163 or bmul:NP80_1883

16. Nad(+) Synthase (Glutamine-Hydrolysing), EC 6.3.5.1
   H2O + ATP + L-Glutamine + Deamido-NAD => NAD + PPi + AMP + L-Glutamate + 2 H+  (cytosol)
   Genes: bmul:NP80_2560 or lhk:LHK_01269

17. Nad(+) Synthetase, EC 6.3.1.5, 6.3.5.1
   ATP + NH3 + Deamido-NAD => NAD + PPi + AMP + 2 H+  (cytosol)
   Genes: bmk:DM80_4831

18. Nad(P)(+) Transhydrogenase (B-Specific), EC 1.6.1.1, 1.6.1.2, 1.6.1.3
   NAD + NADPH <=> NADH + NADP  (cytosol)
   Genes: bmul:NP80_736 or bmul:NP80_734 or bmj:BMULJ_00555

19. Rxnbwi-19.X, EC 2.7.1.23
   ATP + NAD <=> NADP + ADP + H+  (cytosol)
   Genes: reh:H16_B0143 or bmj:BMULJ_00598 or bceo:I35_0600

20. Methylitaconate delta2-delta3-isomerase, EC 5.3.3.6
   Methylitaconate <=> Dimethylmaleic acid  (cytosol)
   Genes: dku:Desku_3124

21. L-Aspartate Oxidase, EC 1.4.3.16
   O2 + L-Aspartate => Iminoaspartate + H2O2  (cytosol)
   Genes: bmul:NP80_2648

22. Quinolinate Synthase, EC 2.5.1.72
   Glycerone-phosphate + Iminoaspartate => 2 H2O + Phosphate + H+ + Quinolinate  (cytosol)
   Genes: saga:M5M_19155 or bmj:BMULJ_02471

23. L-aspartate:NADP+ oxidoreductase (deaminating), EC 1.4.1.21
   NADP + L-Aspartate <=> NADPH + H+ + Iminoaspartate  (cytosol)
   Genes: bmul:NP80_4617

24. L-aspartate:NAD+ oxidoreductase (deaminating), EC 1.4.1.21
   NAD + L-Aspartate <=> NADH + H+ + Iminoaspartate  (cytosol)
   Genes: bmul:NP80_4617

25. 2,6-dihydroxypseudooxynicotinehydrolase, EC 3.7.1.-, 3.7.1.19
   2,6-Dihydroxypseudooxynicotine + H2O <=> 4-Methylaminobutyrate + 2,6-Dihydroxypyridine + H+  (cytosol)
   Genes: roa:Pd630_LPD07472

Subsystem: Nicotinate and nicotinamide metabolism